glycolysis II (from fructose 6-phosphate) in an organism or community that the file does not name
Subsystem of Coproplasma_stercoravium_corn_gapFilled_adapted (ParkinsonLab/Chicken_microbiome), a genome-scale metabolic model of an organism or community that the file does not name. It holds 32 reactions and 9 genes.

1. ATP:pyruvate 2-O-phosphotransferase (rxn00148_c0), EC 2.7.1.40
   H+ + ADP + Phosphoenolpyruvate -> Pyruvate + ATP  (cytosol)
   Genes: k141_107_576_1991
   KEGG R00200; MetaNetX MNXR103371

2. GTP:pyruvate 2-O-phosphotransferase (rxn00304_c0), EC 2.7.1.40
   H+ + Phosphoenolpyruvate + GDP -> Pyruvate + GTP  (cytosol)
   Genes: k141_107_576_1991
   KEGG R00430; MetaNetX MNXR100460

3. UTP:pyruvate 2-O-phosphotransferase (rxn00460_c0), EC 2.7.1.40
   H+ + UDP + Phosphoenolpyruvate -> Pyruvate + UTP  (cytosol)
   Genes: k141_107_576_1991
   KEGG R00659; MetaNetX MNXR103372

4. UTP:D-fructose-6-phosphate 1-phosphotransferase (rxn00556_c0), EC 2.7.1.11
   UTP + D-fructose-6-phosphate -> H+ + UDP + D-fructose-1,6-bisphosphate  (cytosol)
   Genes: k141_1043_1239_2195 or k141_593_7401_8471
   KEGG R00769; MetaNetX MNXR106676

5. D-fructose-1,6-bisphosphate D-glyceraldehyde-3-phosphate-lyase (glycerone-phosphate-forming) (rxn00786_c0), EC 4.1.2.13, 4.1.2.7
   D-fructose-1,6-bisphosphate <-> Glyceraldehyde3-phosphate + Glycerone-phosphate  (cytosol)
   Genes: k141_811_1147_2010
   KEGG R01068; MetaNetX MNXR99459

6. D-glyceraldehyde-3-phosphate aldose-ketose-isomerase (rxn00747_c0), EC 5.3.1.1
   Glyceraldehyde3-phosphate <-> Glycerone-phosphate  (cytosol)
   Genes: k141_1235_5487_4756
   KEGG R01015; MetaNetX MNXR104918

7. Sedoheptulose 1,7-bisphosphate D-glyceraldehyde-3-phosphate-lyase (rxn01334_c0), EC 4.1.2.13, 4.1.2.7
   Sedoheptulose 1,7-bisphosphate <-> Glycerone-phosphate + D-Erythrose4-phosphate  (cytosol)
   Genes: k141_811_1147_2010
   KEGG R01829; MetaNetX MNXR99461

8. D-Fructose 1-phosphate D-glyceraldehyde-3-phosphate-lyase (rxn01870_c0), EC 4.1.2.13, 4.1.2.7
   D-fructose-1-phosphate <-> Glycerone-phosphate + D-Glyceraldehyde  (cytosol)
   Genes: k141_811_1147_2010
   KEGG R02568; MetaNetX MNXR99460

9. beta-D-fructose-1,6-bisphosphate D-glyceraldehyde-3-phosphate-lyase (glycerone-phosphate-forming) (rxn15116_c0), EC 4.1.2.13, 4.1.2.7
   1,6-di-O-phosphonato-beta-D-fructofuranose <-> Glyceraldehyde3-phosphate + Glycerone-phosphate  (cytosol)
   Genes: k141_811_1147_2010

10. D-Glyceraldehyde-3-phosphate:NAD+ oxidoreductase(phosphorylating) (rxn00781_c0), EC 1.2.1.12
   Phosphate + NAD + Glyceraldehyde3-phosphate <-> H+ + NADH + 1,3-Bisphospho-D-glycerate  (cytosol)
   Genes: k141_1157_6446_5445
   KEGG R01061; MetaNetX MNXR100040

11. ATP:3-phospho-D-glycerate 1-phosphotransferase (rxn01100_c0), EC 2.7.2.3
   ATP + 3-Phosphoglycerate <-> ADP + 1,3-Bisphospho-D-glycerate  (cytosol)
   Genes: k141_1235_6967_5663
   KEGG R01512; MetaNetX MNXR102538

12. UTP:Sedoheptulose 7-phosphate 1-phosphotransferase (rxn01347_c0), EC 2.7.1.11
   UTP + Sedoheptulose7-phosphate -> H+ + UDP + Sedoheptulose 1,7-bisphosphate  (cytosol)
   Genes: k141_1043_1239_2195 or k141_593_7401_8471

13. UTP:D-Tagatose 6-phosphate 1-phosphotransferase (rxn02316_c0), EC 2.7.1.11
   UTP + D-Tagatose 6-phosphate -> H+ + UDP + D-Tagatose 1,6-biphosphate  (cytosol)
   Genes: k141_1043_1239_2195 or k141_593_7401_8471
   KEGG R03238; MetaNetX MNXR108040

14. UTP:D-fructose-6-phosphate 1-phosphotransferase (rxn15065_c0), EC 2.7.1.11
   UTP + 6-O-phosphonato-beta-D-fructofuranose -> H+ + UDP + 1,6-di-O-phosphonato-beta-D-fructofuranose  (cytosol)
   Genes: k141_1043_1239_2195 or k141_593_7401_8471

15. ATP:D-fructose-6-phosphate 1-phosphotransferase (rxn00545_c0), EC 2.7.1.11
   ATP + D-fructose-6-phosphate -> H+ + ADP + D-fructose-1,6-bisphosphate  (cytosol)
   Genes: k141_1043_1239_2195 or k141_593_7401_8471
   KEGG R00756; MetaNetX MNXR106666

16. dATP:pyruvate 2-O-phosphotransferase (rxn00840_c0), EC 2.7.1.40
   H+ + Phosphoenolpyruvate + dADP -> Pyruvate + dATP  (cytosol)
   Genes: k141_107_576_1991
   KEGG R01138; MetaNetX MNXR97145

17. 2-Phospho-D-glycerate 2,3-phosphomutase (rxn01106_c0), EC 5.4.2.12
   2-Phospho-D-glycerate <-> 3-Phosphoglycerate  (cytosol)
   Genes: k141_1235_3169_1625
   KEGG R01518; MetaNetX MNXR102547

18. ATP:Sedoheptulose 7-phosphate 1-phosphotransferase (rxn01343_c0), EC 2.7.1.11
   ATP + Sedoheptulose7-phosphate -> H+ + ADP + Sedoheptulose 1,7-bisphosphate  (cytosol)
   Genes: k141_1043_1239_2195 or k141_593_7401_8471
   KEGG R01843; MetaNetX MNXR102510

19. dGTP:pyruvate 2-O-phosphotransferase (rxn01354_c0), EC 2.7.1.40
   H+ + Phosphoenolpyruvate + dGDP -> Pyruvate + dGTP  (cytosol)
   Genes: k141_107_576_1991
   KEGG R01858; MetaNetX MNXR95613

20. NTP:pyruvate O2-phosphotransferase (rxn01667_c0), EC 2.7.1.40
   H+ + Phosphoenolpyruvate + NDP -> Pyruvate + NTP  (cytosol)
   Genes: k141_107_576_1991
   KEGG R02320; MetaNetX MNXR107441

21. ATP:D-tagatose-6-phosphate 1-phosphotransferase (rxn02314_c0), EC 2.7.1.11
   ATP + D-Tagatose 6-phosphate -> H+ + ADP + D-Tagatose 1,6-biphosphate  (cytosol)
   Genes: k141_1043_1239_2195 or k141_316_1431_2324 or k141_593_7401_8471
   KEGG R03236; MetaNetX MNXR102509

22. ATP:D-fructose-6-phosphate 1-phosphotransferase (rxn15493_c0), EC 2.7.1.11
   ATP + 6-O-phosphonato-beta-D-fructofuranose -> H+ + ADP + 1,6-di-O-phosphonato-beta-D-fructofuranose  (cytosol)
   Genes: k141_1043_1239_2195 or k141_593_7401_8471

23. CTP:pyruvate 2-O-phosphotransferase (rxn00411_c0), EC 2.7.1.40
   H+ + Phosphoenolpyruvate + CDP -> Pyruvate + CTP  (cytosol)
   Genes: k141_107_576_1991
   KEGG R00572; MetaNetX MNXR103373

24. CTP:D-fructose-6-phosphate 1-phosphotransferase (rxn00554_c0), EC 2.7.1.11
   CTP + D-fructose-6-phosphate -> H+ + CDP + D-fructose-1,6-bisphosphate  (cytosol)
   Genes: k141_1043_1239_2195 or k141_593_7401_8471
   KEGG R00767; MetaNetX MNXR106674

25. CTP:Sedoheptulose 7-phosphate 1-phosphotransferase (rxn01346_c0), EC 2.7.1.11
   CTP + Sedoheptulose7-phosphate -> H+ + CDP + Sedoheptulose 1,7-bisphosphate  (cytosol)
   Genes: k141_1043_1239_2195 or k141_593_7401_8471

26. CTP:D-Tagatose 6-phosphate 1-phosphotransferase (rxn02315_c0), EC 2.7.1.11
   CTP + D-Tagatose 6-phosphate -> H+ + CDP + D-Tagatose 1,6-biphosphate  (cytosol)
   Genes: k141_1043_1239_2195 or k141_593_7401_8471
   KEGG R03237; MetaNetX MNXR108039

27. CTP:D-fructose-6-phosphate 1-phosphotransferase (rxn15063_c0), EC 2.7.1.11
   CTP + 6-O-phosphonato-beta-D-fructofuranose -> H+ + CDP + 1,6-di-O-phosphonato-beta-D-fructofuranose  (cytosol)
   Genes: k141_1043_1239_2195 or k141_593_7401_8471

28. ITP:pyruvate 2-O-phosphotransferase (rxn00517_c0), EC 2.7.1.40
   H+ + Phosphoenolpyruvate + IDP -> Pyruvate + ITP  (cytosol)
   Genes: k141_107_576_1991
   KEGG R00724; MetaNetX MNXR103374

29. ITP:D-fructose-6-phosphate 1-phosphotransferase (rxn00557_c0), EC 2.7.1.11
   ITP + D-fructose-6-phosphate -> H+ + IDP + D-fructose-1,6-bisphosphate  (cytosol)
   Genes: k141_1043_1239_2195 or k141_593_7401_8471
   KEGG R00770; MetaNetX MNXR106677

30. ITP:Sedoheptulose 7-phosphate 1-phosphotransferase (rxn01348_c0), EC 2.7.1.11
   ITP + Sedoheptulose7-phosphate -> H+ + IDP + Sedoheptulose 1,7-bisphosphate  (cytosol)
   Genes: k141_1043_1239_2195 or k141_593_7401_8471

31. ITP:D-Tagatose 6-phosphate 1-phosphotransferase (rxn02317_c0), EC 2.7.1.11
   ITP + D-Tagatose 6-phosphate -> H+ + IDP + D-Tagatose 1,6-biphosphate  (cytosol)
   Genes: k141_1043_1239_2195 or k141_593_7401_8471
   KEGG R03239; MetaNetX MNXR108041

32. ITP:D-fructose-6-phosphate 1-phosphotransferase (rxn15066_c0), EC 2.7.1.11
   ITP + 6-O-phosphonato-beta-D-fructofuranose -> H+ + IDP + 1,6-di-O-phosphonato-beta-D-fructofuranose  (cytosol)
   Genes: k141_1043_1239_2195 or k141_593_7401_8471